A KEGG organism pathway
Organism: Aminobacter sp. MDW-2 (Prokaryotes > Bacteria > Alphaproteobacteria > Aminobacter)
The steps and any description are KEGG's general ones. This genome's genes are matched to them by orthology.
Only part of this genome's gene assignments is listed here.

Genes:
- rplK (H5P29_18490): large subunit ribosomal protein L11 [K02867]
- rplN (H5P29_18610): large subunit ribosomal protein L14 [K02874]
- H5P29_18655: 50S ribosomal protein L15 [K02876]
- rplP (H5P29_18595): large subunit ribosomal protein L16 [K02878]
- rplR (H5P29_18640): large subunit ribosomal protein L18 [K02881]
- rplX (H5P29_18615): large subunit ribosomal protein L24 [K02895]
- rpmB (H5P29_09405): large subunit ribosomal protein L28 [K02902]
- rplC (H5P29_18560): large subunit ribosomal protein L3 [K02906]
- rpmE (H5P29_08030): large subunit ribosomal protein L31 [K02909]
- rpmG (H5P29_20190): large subunit ribosomal protein L33 [K02913]
- rpmJ (H5P29_08220): large subunit ribosomal protein L36 [K02919]
- rplI (H5P29_23560): large subunit ribosomal protein L9 [K02939]
- rpsA (H5P29_04050): small subunit ribosomal protein S1 [K02945]
- rpsN (H5P29_18625): small subunit ribosomal protein S14 [K02954]
- rpsS (H5P29_18580): small subunit ribosomal protein S19 [K02965]
- rpsB (H5P29_19995): small subunit ribosomal protein S2 [K02967]
- rpsG (H5P29_18540): small subunit ribosomal protein S7 [K02992]
- rpsH (H5P29_18630): small subunit ribosomal protein S8 [K02994]
- rpsI (H5P29_20925): small subunit ribosomal protein S9 [K02996]

This pathway is Ribosome - Aminobacter sp. MDW-2.
KEGG pathway amiw03010
Class: Genetic Information Processing > Translation
